OcolligataOC4 (maureencarey/paradigm): Histidine metabolism
Organism: an organism or community that the file does not name
3 reactions.
The model file names no subsystems; reactions are grouped by the subsystem or pathway that their identifiers have in BiGG, VMH, KEGG or MetaCyc, so a group may be only a fragment of its pathway.

1. Histidase r (HISDr), EC 4.3.1.3
   L-Histidine => Ammonium + Urocanate  (cytoplasm)

2. Urocanase (URCN), EC 4.2.1.49
   H2O + Urocanate => 4-Imidazolone-5-propanoate  (cytoplasm)

3. Formimidoyltransferase cyclodeaminase (GluForTx), EC 2.1.2.5, 4.3.1.4
   N-Formimidoyl-L-glutamate + H+ + 5,6,7,8-Tetrahydrofolate => 5-Formiminotetrahydrofolate + L-Glutamate  (cytoplasm)